Glyoxylate Metabolism in Staphylococcus capitis subsp capitis AYP1020
Subsystem of EMBL GEMs Staphylococcus capitis subsp capitis AYP1020, a genome-scale metabolic model of Staphylococcus capitis subsp capitis AYP1020. It holds 3 reactions and 4 genes.
The model file names no subsystems; reactions are grouped by the subsystem or pathway that their identifiers have in BiGG, VMH, KEGG or MetaCyc, so a group may be only a fragment of its pathway.

- ATP + (R)-Glycerate → 3-Phospho-D-glycerate + ADP + H+ in the cytosol. Glycerate kinase (EC 2.7.1.31), encoded by WP_047795975.1 or WP_047796663.1.
- Glyoxylate + H+ + NADH → Glycolate + NAD+ in the cytosol. Glycolate dehydrogenase (NAD) (EC 1.1.1.79), encoded by WP_047796006.1 or WP_047796442.1.
- Glyoxylate + H+ + NADPH → Glycolate + NADP+ in the cytosol. Glycolate dehydrogenase (NADP) (EC 1.1.1.79), encoded by WP_047796006.1 or WP_047796442.1.

Genes: WP_047795975.1, WP_047796663.1, WP_047796006.1, WP_047796442.1